Citric Acid Cycle in an organism that the file does not name
Subsystem of combine_halo_meta100_iJO1366_gap_fill_with_core_biomass_without_missing_genes (Halo-GEM), a genome-scale metabolic model of an organism that the file does not name. It holds 6 reactions and 12 genes.

- 2-oxoglutarate + coenzyme A + NAD+ -> CO2 + NADH + succinyl-CoA in the cytosol. 2-Oxogluterate dehydrogenase (EC 1.2.1.52, 1.2.4.2, 1.8.1.4, 2.3.1.61), encoded by g3031 and g3032 and g3033. Rhea 27786, 27787; KEGG R08549; MetaNetX MNXR95655.
- ATP + coenzyme A + succinate <-> ADP + phosphate + succinyl-CoA in the cytosol. Succinyl-CoA synthetase (ADP-forming) (EC 6.2.1.5), encoded by g3034 and g3035. Rhea 17661, 17662; KEGG R00405; MetaNetX MNXR104635.
- acetyl-CoA + oxaloacetate + H2O -> citrate + coenzyme A + H+ in the cytosol. Citrate synthase (EC 2.3.3.1, 2.3.3.16, 2.3.3.3), encoded by g3026. Rhea 16845, 16846; KEGG R00351; MetaNetX MNXR96920.
- citrate <-> cis-aconitate + H2O in the cytosol. Aconitase (half-reaction A, Citrate hydro-lyase) (EC 4.2.1.3), encoded by g1297 or g3689 or g3230 or g3688. Rhea 10228, 10229; KEGG R01325; MetaNetX MNXR95386.
- cis-aconitate + H2O <-> Isocitrate in the cytosol. Aconitase (half-reaction B, Isocitrate hydro-lyase) (EC 4.2.1.3), encoded by g1297 or g3689. Rhea 22144, 22145; KEGG R01900; MetaNetX MNXR95387.
- fumarate + H2O <-> (S)-malate in the cytosol. Fumarase (EC 4.2.1.2), encoded by g3660 or g3905. Rhea 12460, 12461; KEGG R01082; MetaNetX MNXR99705.

Genes: g1297, g3689, g3230, g3688, g3031, g3032, g3033, g3026, g3660, g3905, g3034, g3035